One subsystem of Lactobacillus parabuchneri DSM 5707 = NBRC 107865 (Tjmoutinho/Lactobacillus), a genome-scale metabolic model of Lentilactobacillus parabuchneri DSM 5707 = NBRC 107865: 9 reactions and 9 genes.
The model file names no subsystems; reactions are grouped by the subsystem or pathway that their identifiers have in BiGG, VMH, KEGG or MetaCyc, so a group may be only a fragment of its pathway.

- Phosphate + TRHL ⇌ D-Glucose + beta-D-Glucose 1-phosphate in the cytosol. alpha,alpha-Trehalose:orthophosphate beta-D-glucosyltransferase (EC 2.4.1.64), encoded by 1423784_._4_._peg_._998.
- Phosphate + Maltose ⇌ D-Glucose + beta-D-Glucose 1-phosphate in the cytosol. Maltose:phosphate 1-beta-D-glucosyltransferase (EC 2.4.1.8), encoded by 1423784_._4_._peg_._998.
- H2O + Amylotriose ⇌ D-Glucose + Maltose in the cytosol. Maltodextrin glucosidase (maltotriose) (EC 2.4.1.8, 3.2.1.20), encoded by 1423784_._4_._peg_._1479.
- H2O + TRHL ⇌ 2 D-Glucose in the cytosol. alpha,alpha-Trehalose glucohydrolase (EC 3.2.1.28), encoded by 1423784_._4_._peg_._1460 or 1423784_._4_._peg_._832.
- H2O + Maltose → 2 D-Glucose in the cytosol. maltose glucohydrolase (EC 3.2.1.20), encoded by 1423784_._4_._peg_._1479 or (1423784_._4_._peg_._1161 or 1423784_._4_._peg_._1454).
- beta-D-Glucose 1-phosphate ⇌ beta-D-Glucose 6-phosphate in the cytosol. beta-D-Glucose 1-phosphate 1,6-phosphomutase (EC 5.4.2.6), encoded by 1423784_._4_._peg_._479 or 1423784_._4_._peg_._479.
- H2O + CELB → 2 beta-D-Glucose in the cytosol. cellobiose glucohydrolase (EC 3.2.1.21), encoded by 1423784_._4_._peg_._1095.
- H2O + CELB → 2 D-Glucose in the cytosol. cellobiose glucohydrolase (EC 3.2.1.21, 3.2.1.74), encoded by 1423784_._4_._peg_._1095.
- Phosphate + Sucrose ⇌ D-Fructose + Glucose-1-phosphate in the cytosol. sucrose:phosphate alpha-D-glucosyltransferase (EC 2.4.1.7), encoded by 1423784_._4_._peg_._1453.

Subsystem: Starch and sucrose metabolism